One subsystem of 387090.0 (lanl/friendlyNets), a genome-scale metabolic model of Phocaeicola coprophilus: 7 reactions and 5 genes.
The model file names no subsystems; reactions are grouped by the subsystem or pathway that their identifiers have in BiGG, VMH, KEGG or MetaCyc, so a group may be only a fragment of its pathway.

- BIOT + ATP → PPi + Biotinyl-5-AMP in the cytosol. Biotin:CoA ligase (AMP-forming) (EC 6.2.1.11, 6.3.4.10, 6.3.4.11), encoded by QRO24704.1.
- Biotinyl-5-AMP + Apo-[carboxylase] ⇌ AMP + H+ + Holo-[carboxylase] in the cytosol. Biotinyl-5'-AMP:apo-[carboxylase] ligase (AMP-forming) (EC 6.3.4.10, 6.3.4.11, 6.3.4.15), encoded by QRO24704.1.
- Pimeloyl-CoA + L-Alanine + H+ → CoA + CO2 + 8-Amino-7-oxononanoate in the cytosol. 6-Carboxyhexanoyl-CoA:L-alanine C-carboxyhexanoyltransferase (decarboxylating) (EC 2.3.1.47), encoded by QRO24290.1.
- 8-Amino-7-oxononanoate + S-Adenosyl-L-methionine ⇌ 7-8-Diaminononanoate + S-Adenosyl-4-methylthio-2-oxobutanoate in the cytosol. S-Adenosyl-L-methionine:8-amino-7-oxononanoate aminotransferase (EC 2.6.1.62), encoded by QRO24291.1.
- ATP + CO2 + 7-8-Diaminononanoate → Dethiobiotin + ADP + Phosphate + 3 H+ in the cytosol. 7,8-Diaminononanoate:carbon-dioxide cyclo-ligase (EC 6.3.3.3), encoded by QRO24287.1.
- O-[S-(6-methoxycarbonylhexanoyl)pantetheine-4'-phosphoryl]-L-serine(1-) residue + H2O ⇌ Methanol + 7-Hydroxy-7-oxoheptanoyl-[acyl-carrier protein] in the cytosol. pimelyl-[acyl-carrier protein] methyl ester hydrolase (EC 3.1.1.85), encoded by QRO24289.1.
- L-Alanine + H+ + 7-Hydroxy-7-oxoheptanoyl-[acyl-carrier protein] → CO2 + 8-Amino-7-oxononanoate + ACP in the cytosol. RXN-11484 (EC 2.3.1.47), encoded by QRO24290.1.

Genes: QRO24704.1, QRO24291.1, QRO24287.1, QRO24290.1, QRO24289.1

Subsystem: Biotin metabolism